Arginine and proline metabolism in Vibrio vulnificus YJ016
Subsystem of KBase model GCF_000009745.1, a genome-scale metabolic model of Vibrio vulnificus YJ016. It holds 26 reactions and 31 genes.
The model file names no subsystems; reactions are grouped by the subsystem or pathway that their identifiers have in BiGG, VMH, KEGG or MetaCyc, so a group may be only a fragment of its pathway.

reaction | equation | compartment | EC | gene rule | PMID
N2-succinyl-L-ornithine:2-oxoglutarate 5-aminotransferase | 2-Oxoglutarate + N2-Succinyl-L-ornithine ⇌ L-Glutamate + N-Succinyl-L-glutamate 5-semialdehyde | cytosol | 2.6.1.13, 2.6.1.81 | BJE04_RS14715 | -
ATP:L-glutamate 5-phosphotransferase | ATP + L-Glutamate ⇌ ADP + L-Glutamyl 5-phosphate | cytosol | 2.7.2.11 | BJE04_RS04360 | -
L-glutamate-5-semialdehyde:NADP+ 5-oxidoreductase (phosphorylating) | NADPH + H+ + L-Glutamyl 5-phosphate → NADP + Phosphate + L-Glutamate5-semialdehyde | cytosol | 1.2.1.41 | BJE04_RS04365 | -
L-glutamate 5-semialdehyde dehydratase (spontaneous) | L-Glutamate5-semialdehyde → H2O + H+ + 1-Pyrroline-5-carboxylate | cytosol | - | - | -
Proline dehydrogenase | FAD + L-Proline ⇌ FADH2 + 1-Pyrroline-5-carboxylate | cytosol | 1.5.99.8 | BJE04_RS23280 | -
L-Proline:NADP+ 5-oxidoreductase | NADP + L-Proline ⇌ NADPH + 2 H+ + 1-Pyrroline-5-carboxylate | cytosol | 1.5.1.2 | BJE04_RS13715 | -
L-Proline:NAD+ 5-oxidoreductase | NAD + L-Proline ⇌ NADH + 2 H+ + 1-Pyrroline-5-carboxylate | cytosol | 1.5.1.2 | BJE04_RS13715 | -
L-Glutamate 5-semialdehyde:NAD+ oxidoreductase | H2O + NAD + L-Glutamate5-semialdehyde → NADH + L-Glutamate + 2 H+ | cytosol | 1.2.1.88, 1.5.1.12 | BJE04_RS23280 | -
Acetyl-CoA:L-glutamate N-acetyltransferase | Acetyl-CoA + L-Glutamate → CoA + H+ + N-Acetyl-L-glutamate | cytosol | 2.3.1.1 | BJE04_RS21140 and BJE04_RS14435 and BJE04_RS20215 and BJE04_RS09520 and BJE04_RS09725 and BJE04_RS12440 and BJE04_RS19375 | -
ATP:N-acetyl-L-glutamate 5-phosphotransferase | ATP + N-Acetyl-L-glutamate ⇌ ADP + n-acetylglutamyl-phosphate | cytosol | 2.7.2.8 | BJE04_RS14445 | -
N-acetyl-L-glutamate-5-semialdehyde:NADP+ 5-oxidoreductase (phosphrylating) | NADPH + H+ + n-acetylglutamyl-phosphate → NADP + Phosphate + 2-Acetamido-5-oxopentanoate | cytosol | 1.2.1.38 | BJE04_RS14450 | -
N2-Acetyl-L-ornithine:2-oxoglutarate aminotransferase | 2-Oxoglutarate + N-Acetylornithine ⇌ L-Glutamate + 2-Acetamido-5-oxopentanoate | cytosol | 2.6.1.11 | BJE04_RS14715 | -
N-succinyl-L-glutamate amidohydrolase | H2O + N-Succinyl-L-glutamate ⇌ L-Glutamate + Succinate | cytosol | 3.5.1.96 | BJE04_RS07360 | -
N-succinyl-L-glutamate 5-semialdehyde:NAD+ oxidoreductase | H2O + NAD + N-Succinyl-L-glutamate 5-semialdehyde → NADH + 2 H+ + N-Succinyl-L-glutamate | cytosol | 1.2.1.-, 1.2.1.71 | BJE04_RS14705 | -
L-Arginine iminohydrolase | H2O + L-Arginine → NH3 + Citrulline | cytosol | 3.5.3.6 | BJE04_RS14015 | -
L-arginine carboxy-lyase (agmatine-forming) | L-Arginine + H+ → CO2 + Agmatine | cytosol | 4.1.1.19 | BJE04_RS09540 | -
Agmatine amidinohydrolase | H2O + Agmatine → Urea + Putrescine | cytosol | 3.5.3.11 | BJE04_RS09545 | -
succinyl-CoA:L-arginine N2-succinyltransferase | L-Arginine + Succinyl-CoA → CoA + H+ + N2-Succinyl-L-arginine | cytosol | 2.3.1.109 | BJE04_RS14710 | -
N2-Acetyl-L-ornithine amidohydrolase | H2O + N-Acetylornithine ⇌ Acetate + Ornithine | cytosol | 3.5.1.14, 3.5.1.16 | BJE04_RS22425 and BJE04_RS14455 and BJE04_RS22080 | -
L-ornithine carboxy-lyase (putrescine-forming) | Ornithine + H+ → CO2 + Putrescine | cytosol | 4.1.1.17 | BJE04_RS16100 | -
L-ornithine ammonia-lyase (cyclizing; L-proline-forming) | Ornithine → NH3 + L-Proline | cytosol | 4.3.1.12 | BJE04_RS07760 | -
Carbamoyl-phosphate:L-ornithine carbamoyltransferase | Ornithine + Carbamoylphosphate → Phosphate + H+ + Citrulline | cytosol | 2.1.3.3 | BJE04_RS14020 | -
trans-4-Hydroxy-L-proline:(acceptor) oxidoreductase | FAD + trans-4-Hydroxy-L-proline ⇌ FADH2 + 3-Hydroxy-L-1-pyrroline-5-carboxylate | cytosol | 1.5.-.- | BJE04_RS23280 | -
4-Aminobutyraldehyde:NAD+ oxidoreductase | H2O + NADP + 4-Aminobutanal → NADPH + 2 H+ + GABA | cytosol | 1.2.1.3 | BJE04_RS18425 and BJE04_RS21945 and BJE04_RS07795 | -
4-aminobutanal:NAD+ 1-oxidoreductase | H2O + NAD + 4-Aminobutanal → NADH + 2 H+ + GABA | cytosol | 1.2.1.-, 1.2.1.19, 1.2.1.3 | BJE04_RS18425 and BJE04_RS21945 and BJE04_RS07795 | -
Urea-1-carboxylate amidohydrolase | H2O + 3 H+ + Allophanate → 2 CO2 + 2 NH3 | cytosol | 3.5.1.54 | BJE04_RS19420 and BJE04_RS19415 | -